Glycerolipid metabolism in Citrobacter portucalensis
Subsystem of 1639133.19 (emmamglass/ProbioticsAndWomensHealth), a genome-scale metabolic model of Citrobacter portucalensis. It holds 10 reactions and 18 genes.
The model file names no subsystems; reactions are grouped by the subsystem or pathway that their identifiers have in BiGG, VMH, KEGG or MetaCyc, so a group may be only a fragment of its pathway.
Gene identifiers with a prefix, such as rxy:Rxyl_0854, appear to be sequence matches in KEGG and can belong to other species.

1. Phosphatidylglycerol:Membrane-Derived-Oligosaccharide-D-Glucose Glycerophosphotransferase (rxn06850_c), EC 2.7.8.20
   Phosphatidylglycerol + Diglucosyl-diacylglycerol <=> Glycerophosphoglycoglycerolipid + 1,2-Diacyl-sn-glycerol  (cytosol)
   Genes: rxy:Rxyl_0854 or emar:D1013_12115

2. ATP:1,2-diacylglycerol 3-phosphotransferase (rxn06139_c), EC 2.7.1.107
   ATP + 1,2-Diacyl-sn-glycerol <=> ADP + H+ + 1,2-diacyl-sn-glycerol 3-phosphate  (cytosol)
   Genes: pswu:SY83_02380 or cfd:CFNIH1_07880

3. UDPglucose:1,2-diacylglycerol 3-D-glucosyltransferase (rxn06219_c), EC 2.4.1.157, 2.4.1.336
   UDP-glucose + 1,2-Diacyl-sn-glycerol <=> Glcbeta1->3acyl2Gro + UDP  (cytosol)
   Genes: cyp:PCC8801_0599 or mpz:Marpi_0366

4. Monoacylglycerol Acylhydrolase (rxn15667_c), EC 3.1.1.23, 3.1.1.79
   Glyceride + H2O <=> Carboxylic acid + H+ + Glycerol  (cytosol)
   Genes: tra:Trad_1870

5. ATP:glycerol 3-phosphotransferase (rxn00615_c), EC 2.7.1.30
   Glycerol + ATP <=> Glycerol-3-phosphate + ADP + H+  (cytosol)
   Genes: cpot:FOB25_10355 or cpot:FOB25_04875

6. Glycerol:Nad+ 2-Oxidoreductase (rxn00762_c), EC 1.1.1.6
   NAD + Glycerol <=> NADH + H+ + Glycerone  (cytosol)
   Genes: cpot:FOB25_14550 or cyo:CD187_22955 or syne:Syn6312_2243

7. ATP:glycerone phosphotransferase (rxn00744_c), EC 2.7.1.29
   ATP + Glycerone <=> ADP + H+ + Glycerone-phosphate  (cytosol)
   Genes: cpot:FOB25_14540

8. Glycerol Hydro-Lyase (3-Hydroxypropanal-Forming) (rxn00768_c), EC 4.2.1.30
   Glycerol => 3-Hydroxypropanal + H2O  (cytosol)
   Genes: cyo:CD187_03225 or cpot:FOB25_14590 or cpot:FOB25_14580

9. propane-1,3-diol:NAD+ 1-oxidoreductase (rxn02235_c), EC 1.1.1.202
   1,3-Propanediol + NAD <=> NADH + H+ + 3-Hydroxypropanal  (cytosol)
   Genes: cpot:FOB25_14570

10. Digalactosyl-diacylglycerol galactohydrolase (rxn15469_c), EC 3.2.1.22
   2,3-Di-O-acyl-1-O-(6-O-alpha-D-galactosyl-beta-D-galactosyl)-D- glycerol + H2O <=> MGDG + alpha-D-Galactose  (cytosol)
   Genes: cpot:FOB25_09240

Genes: rxy:Rxyl_0854, emar:D1013_12115, cpot:FOB25_10355, cpot:FOB25_04875, cpot:FOB25_14550, cyo:CD187_22955, syne:Syn6312_2243, pswu:SY83_02380, cfd:CFNIH1_07880, tra:Trad_1870, cyo:CD187_03225, cpot:FOB25_14590, cpot:FOB25_14580, cpot:FOB25_14540, cpot:FOB25_09240, cpot:FOB25_14570, cyp:PCC8801_0599, mpz:Marpi_0366